Lachnobacterium_bovis_NK4B19_[LacbovNK4B19_FD]-draft (thh32/MiMiC2): L-methionine degradation II
Organism: Lachnobacterium bovis NK4B19
4 reactions and 3 genes.

reaction | equation | compartment | EC | gene rule | PMID
L-methionine methanethiol-lyase (deaminating;2-oxobutanoate-forming) | H2O + L-Methionine → NH3 + MTTL + 2-Oxobutyrate | cytosol | 4.4.1.11 | scaffold00012_44194_43052 or scaffold00040_4271_5530 | -
Selenomethionine methanethiol-lyase (deaminating) | H2O + Selenomethionine ⇌ NH3 + 2-Oxobutyrate + Methaneselenol | cytosol | 4.4.1.1, 4.2.1.15 | scaffold00012_44131_43052 or scaffold00040_4271_5530 | -
L-methionine methanethiol-lyase | L-Methionine ⇌ MTTL + 2-Aminobut-2-enoate | cytosol | 4.4.1.11 | scaffold00012_44194_43052 or scaffold00040_4271_5530 | -
2-Aminobut-2-enoate aminohydrolase (spontaneous) | H2O + 2-Aminobut-2-enoate → NH3 + 2-Oxobutyrate | cytosol | 4.4.1.1, 4.2.1.15 | scaffold00012_44131_43052 or scaffold00040_4271_5530 | -